Path2Models BMID000000141178: Dioxin degradation
Organism: Lactobacillus acidophilus (strain ATCC 700396 / NCK56 / N2 / NCFM)
2 reactions and 2 genes.
The model assigns no subsystems; reactions are grouped by the KEGG pathway of their KEGG reaction, so a group may be only a fragment of its pathway. Arrows are two-way because the pipeline did not curate directions.

1. acetaldehyde:NAD+ oxidoreductase (CoA-acetylating), EC 1.2.1.10
   H(+) + NADH(2-) + acetyl-CoA(4-) ⇌ CoA + acetaldehyde + NAD(+)  (intracellular)
   Genes: LBA0461

2. R03966, EC 5.3.2.-, 5.3.2.6
   (3E)-2-oxohex-3-enedioate ⇌ (3E)-2-oxohex-3-enedioate  (intracellular)
   Genes: LBA1342

Genes: LBA1342, LBA0461